One subsystem of output_pathwaytools_ec042 (PaulineGHG/aucomana), a genome-scale metabolic model of an organism or community that the file does not name: 4 reactions and 4 genes.

- D-glucopyranose 6-phosphate + NADP+ -> 6-phospho D-glucono-1,5-lactone + NADPH + H+ in the cytosol. glucose 6-phosphate 1-dehydrogenase, encoded by EC042_2019.
- D-threo-isocitrate + NADP+ <-> 2-oxoglutarate + CO2 + NADPH in the cytosol. isocitrate dehydrogenase [NADP], encoded by EC042_1207.
- NAD+ + ATP -> H+ + NADP+ + ADP in the cytosol. probable inorganic polyphosphate/ATP NAD kinase, encoded by EC042_2814.
- acetaldehyde + NADP+ + H2O -> acetate + NADPH + 2 H+ in the cytosol. aldehyde dehydrogenase B, encoded by EC042_3898.

Subsystem: NAD/NADP-NADH/NADPH cytosolic interconversion (yeast)